Ochrobactrum_A_rhizosphaerae_MAG_02_testmultiplegenomes (TheMEMOLab/SalmonMicrobialGenomeAtlas_SMGA): Transport, extracellular (part 1 of 2)
Organism: an organism or community that the file does not name
117 reactions and 237 genes.

reaction | equation | compartment | EC | gene rule | PMID
1,2 diacylglycerol transport (extracellular to cytoplasm, n-C18:0) | 1,2-Diacyl-sn-glycerol (dioctadecanoyl, n-C18:0) [extracellular space] => 1,2-Diacyl-sn-glycerol (dioctadecanoyl, n-C18:0) [cytosol] | several | - | - | -
Acetaldehyde Reversible Transport | Acetaldehyde [extracellular space] <=> Acetaldehyde [cytosol] | several | - | - | -
N-Acetyl-D-glucosamine transport via PEP:Pyr PTS | N-acetyl-D-glucosamine [extracellular space] + Phosphoenolpyruvate [cytosol] => N-acetyl-D-glucosamine 6-phosphate(2-) [cytosol] + Pyruvate [cytosol] | several | - | Ochrobactrum_A_rhizosphaerae_MAG_02__testmultiplegenomes.RAST.CDS.2017 | -
Adenosylcobalamin transport via ABC system | Adenosylcobalamin [extracellular space] + ATP [cytosol] + H2O [cytosol] => Adenosylcobalamin [cytosol] + ADP [cytosol] + H+ [cytosol] + phosphate [cytosol] | several | - | Ochrobactrum_A_rhizosphaerae_MAG_02__testmultiplegenomes.RAST.CDS.2951 or Ochrobactrum_A_rhizosphaerae_MAG_02__testmultiplegenomes.RAST.CDS.2950 or Ochrobactrum_A_rhizosphaerae_MAG_02__testmultiplegenomes.RAST.CDS.2952 | -
D-alanyl-D-alanine (DalaDala) transport via ABC system | D-Alanyl-D-alanine [extracellular space] + ATP [cytosol] + H2O [cytosol] => ADP [cytosol] + D-Alanyl-D-alanine [cytosol] + H+ [cytosol] + phosphate [cytosol] | several | - | (Ochrobactrum_A_rhizosphaerae_MAG_02__testmultiplegenomes.RAST.CDS.1033 or Ochrobactrum_A_rhizosphaerae_MAG_02__testmultiplegenomes.RAST.CDS.418) or Ochrobactrum_A_rhizosphaerae_MAG_02__testmultiplegenomes.RAST.CDS.416 or (Ochrobactrum_A_rhizosphaerae_MAG_02__testmultiplegenomes.RAST.CDS.2037 or Ochrobactrum_A_rhizosphaerae_MAG_02__testmultiplegenomes.RAST.CDS.2328 or Ochrobactrum_A_rhizosphaerae_MAG_02__testmultiplegenomes.RAST.CDS.2003 or Ochrobactrum_A_rhizosphaerae_MAG_02__testmultiplegenomes.RAST.CDS.420) or (Ochrobactrum_A_rhizosphaerae_MAG_02__testmultiplegenomes.RAST.CDS.419 or Ochrobactrum_A_rhizosphaerae_MAG_02__testmultiplegenomes.RAST.CDS.1034) or (Ochrobactrum_A_rhizosphaerae_MAG_02__testmultiplegenomes.RAST.CDS.417 or Ochrobactrum_A_rhizosphaerae_MAG_02__testmultiplegenomes.RAST.CDS.1029) or Ochrobactrum_A_rhizosphaerae_MAG_02__testmultiplegenomes.RAST.CDS.1821 | -
Allatoin transport in via proton symport | Allantoin [extracellular space] + H+ [extracellular space] <=> Allantoin [cytosol] + H+ [cytosol] | several | - | Ochrobactrum_A_rhizosphaerae_MAG_02__testmultiplegenomes.RAST.CDS.433 | -
S-adenosyl-L-methionine transport in via proton symport | S-Adenosyl-L-methionine [extracellular space] + H+ [extracellular space] => S-Adenosyl-L-methionine [cytosol] + H+ [cytosol] | several | - | - | -
AMP transport in via proton symport, irreversible | AMP [extracellular space] + H+ [extracellular space] => AMP [cytosol] + H+ [cytosol] | several | - | - | -
arbutin transport via PEP:Pyr PTS | Arbutin [extracellular space] + Phosphoenolpyruvate [cytosol] => Arbutin 6-phosphate [cytosol] + Pyruvate [cytosol] | several | - | Ochrobactrum_A_rhizosphaerae_MAG_02__testmultiplegenomes.RAST.CDS.2017 | -
L-arabinose transport via ABC system | L-arabinose [extracellular space] + ATP [cytosol] + H2O [cytosol] => ADP [cytosol] + L-arabinose [cytosol] + H+ [cytosol] + phosphate [cytosol] | several | 3.6.3.17 | Ochrobactrum_A_rhizosphaerae_MAG_02__testmultiplegenomes.RAST.CDS.3695 or Ochrobactrum_A_rhizosphaerae_MAG_02__testmultiplegenomes.RAST.CDS.3696 or Ochrobactrum_A_rhizosphaerae_MAG_02__testmultiplegenomes.RAST.CDS.3697 | -
L-arginine transport via ABC system | L-arginine [extracellular space] + ATP [cytosol] + H2O [cytosol] => ADP [cytosol] + L-arginine [cytosol] + H+ [cytosol] + phosphate [cytosol] | several | 3.6.3.21 | Ochrobactrum_A_rhizosphaerae_MAG_02__testmultiplegenomes.RAST.CDS.2035 | -
L-asparagine reversible transport via proton symport | L-asparagine [extracellular space] + H+ [extracellular space] <=> L-asparagine [cytosol] + H+ [cytosol] | several | - | Ochrobactrum_A_rhizosphaerae_MAG_02__testmultiplegenomes.RAST.CDS.3157 | -
L-aspartate transport via ABC system | L-aspartate [extracellular space] + ATP [cytosol] + H2O [cytosol] => ADP [cytosol] + L-aspartate [cytosol] + H+ [cytosol] + phosphate [cytosol] | several | 3.6.3.21 | Ochrobactrum_A_rhizosphaerae_MAG_02__testmultiplegenomes.RAST.CDS.494 | -
Biotin transport via ABC system | ATP [cytosol] + Biotin [extracellular space] + H2O [cytosol] => ADP [cytosol] + Biotin [cytosol] + H+ [cytosol] + phosphate [cytosol] | several | - | (Ochrobactrum_A_rhizosphaerae_MAG_02__testmultiplegenomes.RAST.CDS.726 or Ochrobactrum_A_rhizosphaerae_MAG_02__testmultiplegenomes.RAST.CDS.1466 or Ochrobactrum_A_rhizosphaerae_MAG_02__testmultiplegenomes.RAST.CDS.1998) or Ochrobactrum_A_rhizosphaerae_MAG_02__testmultiplegenomes.RAST.CDS.1999 or Ochrobactrum_A_rhizosphaerae_MAG_02__testmultiplegenomes.RAST.CDS.2000 | -
Benzamide transport via proton symport | Benzamide [extracellular space] + H+ [extracellular space] <=> Benzamide [cytosol] + H+ [cytosol] | several | - | - | -
beta-glucuronidase reaction product export Benzoate | benzoate [cytosol] => benzoate [extracellular space] | several | - | - | -
Calcium transport via proton antiport, irreversible | calcium(2+) [extracellular space] + H+ [cytosol] => calcium(2+) [cytosol] + H+ [extracellular space] | several | - | - | -
Cob(1)alamin transport via ABC system | ATP [cytosol] + Cob(I)alamin [extracellular space] + H2O [cytosol] => ADP [cytosol] + Cob(I)alamin [cytosol] + H+ [cytosol] + phosphate [cytosol] | several | 3.6.3.33 | Ochrobactrum_A_rhizosphaerae_MAG_02__testmultiplegenomes.RAST.CDS.2949 or Ochrobactrum_A_rhizosphaerae_MAG_02__testmultiplegenomes.RAST.CDS.2950 or Ochrobactrum_A_rhizosphaerae_MAG_02__testmultiplegenomes.RAST.CDS.2951 or Ochrobactrum_A_rhizosphaerae_MAG_02__testmultiplegenomes.RAST.CDS.2952 | -
cadmium transport out via ABC system | ATP [cytosol] + Cadmium [cytosol] + H2O [cytosol] => ADP [cytosol] + Cadmium [extracellular space] + H+ [cytosol] + phosphate [cytosol] | several | 3.6.3.3, 3.6.3.46 | Ochrobactrum_A_rhizosphaerae_MAG_02__testmultiplegenomes.RAST.CDS.1641 or Ochrobactrum_A_rhizosphaerae_MAG_02__testmultiplegenomes.RAST.CDS.161 | -
L-cysteinylglycine transport via ABC system | ATP [cytosol] + L-cysteinylglycine [extracellular space] + H2O [cytosol] => ADP [cytosol] + L-cysteinylglycine [cytosol] + H+ [cytosol] + phosphate [cytosol] | several | - | Ochrobactrum_A_rhizosphaerae_MAG_02__testmultiplegenomes.RAST.CDS.1821 or (Ochrobactrum_A_rhizosphaerae_MAG_02__testmultiplegenomes.RAST.CDS.418 or Ochrobactrum_A_rhizosphaerae_MAG_02__testmultiplegenomes.RAST.CDS.1033) or Ochrobactrum_A_rhizosphaerae_MAG_02__testmultiplegenomes.RAST.CDS.416 or (Ochrobactrum_A_rhizosphaerae_MAG_02__testmultiplegenomes.RAST.CDS.2328 or Ochrobactrum_A_rhizosphaerae_MAG_02__testmultiplegenomes.RAST.CDS.2037 or Ochrobactrum_A_rhizosphaerae_MAG_02__testmultiplegenomes.RAST.CDS.420 or Ochrobactrum_A_rhizosphaerae_MAG_02__testmultiplegenomes.RAST.CDS.2003) or (Ochrobactrum_A_rhizosphaerae_MAG_02__testmultiplegenomes.RAST.CDS.1034 or Ochrobactrum_A_rhizosphaerae_MAG_02__testmultiplegenomes.RAST.CDS.419) or (Ochrobactrum_A_rhizosphaerae_MAG_02__testmultiplegenomes.RAST.CDS.417 or Ochrobactrum_A_rhizosphaerae_MAG_02__testmultiplegenomes.RAST.CDS.1029) | -
CO2 Transporter via Diffusion | CO2 [extracellular space] <=> CO2 [cytosol] | several | - | - | -
cytosine transport inout via proton symporter | cytosine [extracellular space] + H+ [extracellular space] <=> cytosine [cytosol] + H+ [cytosol] | several | - | Ochrobactrum_A_rhizosphaerae_MAG_02__testmultiplegenomes.RAST.CDS.433 | -
D-Alanine Transport via Proton Symport | D-alanine [extracellular space] + H+ [extracellular space] <=> D-alanine [cytosol] + H+ [cytosol] | several | - | Ochrobactrum_A_rhizosphaerae_MAG_02__testmultiplegenomes.RAST.CDS.1871 or Ochrobactrum_A_rhizosphaerae_MAG_02__testmultiplegenomes.RAST.CDS.1871 | -
d_Serine transport via proton symport | H+ [extracellular space] + D-serine [extracellular space] <=> H+ [cytosol] + D-serine [cytosol] | several | - | Ochrobactrum_A_rhizosphaerae_MAG_02__testmultiplegenomes.RAST.CDS.1871 | -
ethanol reversible transport via proton symport | Ethanol [extracellular space] + H+ [extracellular space] <=> Ethanol [cytosol] + H+ [cytosol] | several | - | - | -
Transport of Iron (Fe2+) | Fe2+ [extracellular space] => Fe2+ [cytosol] | several | - | Ochrobactrum_A_rhizosphaerae_MAG_02__testmultiplegenomes.RAST.CDS.406 | -
Ferrichrome transport via ABC module | ATP [cytosol] + Ferrichrome [extracellular space] + H2O [cytosol] => ADP [cytosol] + Ferrichrome [cytosol] + H+ [cytosol] + phosphate [cytosol] | several | - | Ochrobactrum_A_rhizosphaerae_MAG_02__testmultiplegenomes.RAST.CDS.2345 and Ochrobactrum_A_rhizosphaerae_MAG_02__testmultiplegenomes.RAST.CDS.1886 and Ochrobactrum_A_rhizosphaerae_MAG_02__testmultiplegenomes.RAST.CDS.1887 | -
D-fructose transport via PEP:Pyr PTS | D-Fructose [extracellular space] + Phosphoenolpyruvate [cytosol] => D-Fructose 1-phosphate [cytosol] + Pyruvate [cytosol] | several | - | Ochrobactrum_A_rhizosphaerae_MAG_02__testmultiplegenomes.RAST.CDS.2017 | -
fumarate reversible transport via symport | Fumarate [extracellular space] + H+ [extracellular space] <=> Fumarate [cytosol] + H+ [cytosol] | several | - | Ochrobactrum_A_rhizosphaerae_MAG_02__testmultiplegenomes.RAST.CDS.2342 or (Ochrobactrum_A_rhizosphaerae_MAG_02__testmultiplegenomes.RAST.CDS.1808 or Ochrobactrum_A_rhizosphaerae_MAG_02__testmultiplegenomes.RAST.CDS.2653) | -
Galactitol transport via PEP:Pyr PTS | galactitol [extracellular space] + Phosphoenolpyruvate [cytosol] => Galactitol 1-phosphate [cytosol] + Pyruvate [cytosol] | several | - | Ochrobactrum_A_rhizosphaerae_MAG_02__testmultiplegenomes.RAST.CDS.2017 or Ochrobactrum_A_rhizosphaerae_MAG_02__testmultiplegenomes.RAST.CDS.2008 or Ochrobactrum_A_rhizosphaerae_MAG_02__testmultiplegenomes.RAST.CDS.2009 or Ochrobactrum_A_rhizosphaerae_MAG_02__testmultiplegenomes.RAST.CDS.2010 | -
D-Galactose Transport via Proton Symport | D-Galactose [extracellular space] + 2 H+ [extracellular space] <=> D-Galactose [cytosol] + 2 H+ [cytosol] | several | - | Ochrobactrum_A_rhizosphaerae_MAG_02__testmultiplegenomes.RAST.CDS.199 | -
D-glucosamine transport via PEP:Pyr PTS | D-Glucosamine [extracellular space] + Phosphoenolpyruvate [cytosol] => D-Glucosamine 6-phosphate [cytosol] + Pyruvate [cytosol] | several | - | Ochrobactrum_A_rhizosphaerae_MAG_02__testmultiplegenomes.RAST.CDS.2017 | -
Glycoaldehydye reversible transport | glycolaldehyde [extracellular space] <=> glycolaldehyde [cytosol] | several | - | - | -
D-glucose transport via PEP:Pyr PTS | D-glucose [extracellular space] + Phosphoenolpyruvate [cytosol] => D-Glucose 6-phosphate [cytosol] + Pyruvate [cytosol] | several | - | Ochrobactrum_A_rhizosphaerae_MAG_02__testmultiplegenomes.RAST.CDS.2017 or Ochrobactrum_A_rhizosphaerae_MAG_02__testmultiplegenomes.RAST.CDS.2017 | -
D-glucose transport in via proton symport | D-glucose [extracellular space] + H+ [extracellular space] => D-glucose [cytosol] + H+ [cytosol] | several | - | Ochrobactrum_A_rhizosphaerae_MAG_02__testmultiplegenomes.RAST.CDS.199 | -
L-glutamine transport via ABC system | ATP [cytosol] + L-glutamine [extracellular space] + H2O [cytosol] => ADP [cytosol] + L-glutamine [cytosol] + H+ [cytosol] + phosphate [cytosol] | several | 3.6.3.21 | Ochrobactrum_A_rhizosphaerae_MAG_02__testmultiplegenomes.RAST.CDS.1088 | -
L-glutamate transport via ABC system | ATP [cytosol] + L-glutamate [extracellular space] + H2O [cytosol] => ADP [cytosol] + L-glutamate [cytosol] + H+ [cytosol] + phosphate [cytosol] | several | 3.6.3.21 | Ochrobactrum_A_rhizosphaerae_MAG_02__testmultiplegenomes.RAST.CDS.494 | -
Glycine betaine transport via ABC system | ATP [cytosol] + glycine betaine [extracellular space] + H2O [cytosol] => ADP [cytosol] + glycine betaine [cytosol] + H+ [cytosol] + phosphate [cytosol] | several | - | Ochrobactrum_A_rhizosphaerae_MAG_02__testmultiplegenomes.RAST.CDS.2864 or Ochrobactrum_A_rhizosphaerae_MAG_02__testmultiplegenomes.RAST.CDS.2862 or Ochrobactrum_A_rhizosphaerae_MAG_02__testmultiplegenomes.RAST.CDS.2863 | -
Glycine betaine transport via proton symport, reversible | glycine betaine [extracellular space] + H+ [extracellular space] <=> glycine betaine [cytosol] + H+ [cytosol] | several | - | Ochrobactrum_A_rhizosphaerae_MAG_02__testmultiplegenomes.RAST.CDS.3341 or Ochrobactrum_A_rhizosphaerae_MAG_02__testmultiplegenomes.RAST.CDS.1256 | -
sn-Glycerol 3-phosphate transport via ABC system | ATP [cytosol] + Glycerol 3-phosphate [extracellular space] + H2O [cytosol] => ADP [cytosol] + Glycerol 3-phosphate [cytosol] + H+ [cytosol] + phosphate [cytosol] | several | 3.6.3.20 | (Ochrobactrum_A_rhizosphaerae_MAG_02__testmultiplegenomes.RAST.CDS.3597 or Ochrobactrum_A_rhizosphaerae_MAG_02__testmultiplegenomes.RAST.CDS.570 or Ochrobactrum_A_rhizosphaerae_MAG_02__testmultiplegenomes.RAST.CDS.3203 or Ochrobactrum_A_rhizosphaerae_MAG_02__testmultiplegenomes.RAST.CDS.3331) or (Ochrobactrum_A_rhizosphaerae_MAG_02__testmultiplegenomes.RAST.CDS.573 or Ochrobactrum_A_rhizosphaerae_MAG_02__testmultiplegenomes.RAST.CDS.3200) or Ochrobactrum_A_rhizosphaerae_MAG_02__testmultiplegenomes.RAST.CDS.3335 or Ochrobactrum_A_rhizosphaerae_MAG_02__testmultiplegenomes.RAST.CDS.571 or Ochrobactrum_A_rhizosphaerae_MAG_02__testmultiplegenomes.RAST.CDS.572 or Ochrobactrum_A_rhizosphaerae_MAG_02__testmultiplegenomes.RAST.CDS.1576 | -
Gly-Cys ABC transporter | ATP [cytosol] + Gly-Cys [extracellular space] + H2O [cytosol] => ADP [cytosol] + Gly-Cys [cytosol] + H+ [cytosol] + phosphate [cytosol] | several | - | (Ochrobactrum_A_rhizosphaerae_MAG_02__testmultiplegenomes.RAST.CDS.1768 or Ochrobactrum_A_rhizosphaerae_MAG_02__testmultiplegenomes.RAST.CDS.2134 or Ochrobactrum_A_rhizosphaerae_MAG_02__testmultiplegenomes.RAST.CDS.2006) or (Ochrobactrum_A_rhizosphaerae_MAG_02__testmultiplegenomes.RAST.CDS.1768 or Ochrobactrum_A_rhizosphaerae_MAG_02__testmultiplegenomes.RAST.CDS.2133 or Ochrobactrum_A_rhizosphaerae_MAG_02__testmultiplegenomes.RAST.CDS.1028) | -
Glycerol Transport via Channel | Glycerol [cytosol] <=> Glycerol [extracellular space] | several | - | Ochrobactrum_A_rhizosphaerae_MAG_02__testmultiplegenomes.RAST.CDS.2466 | -
Glycine Reversible Transport via Proton Symport | Glycine [extracellular space] + H+ [extracellular space] <=> Glycine [cytosol] + H+ [cytosol] | several | - | Ochrobactrum_A_rhizosphaerae_MAG_02__testmultiplegenomes.RAST.CDS.1871 | -
Reduced glutathione import via ABC system | ATP [cytosol] + Reduced glutathione [extracellular space] + H2O [cytosol] => ADP [cytosol] + Reduced glutathione [cytosol] + H+ [cytosol] + phosphate [cytosol] | several | - | Ochrobactrum_A_rhizosphaerae_MAG_02__testmultiplegenomes.RAST.CDS.541 or Ochrobactrum_A_rhizosphaerae_MAG_02__testmultiplegenomes.RAST.CDS.542 or Ochrobactrum_A_rhizosphaerae_MAG_02__testmultiplegenomes.RAST.CDS.540 | -
H2O Transport via Diffusion | H2O [extracellular space] <=> H2O [cytosol] | several | - | Ochrobactrum_A_rhizosphaerae_MAG_02__testmultiplegenomes.RAST.CDS.959 | -
Heme transport via ABC system | ATP [cytosol] + H2O [cytosol] + Protoheme [extracellular space] => ADP [cytosol] + H+ [cytosol] + Protoheme [cytosol] + phosphate [cytosol] | several | 3.6.3.41 | Ochrobactrum_A_rhizosphaerae_MAG_02__testmultiplegenomes.RAST.CDS.2965 or Ochrobactrum_A_rhizosphaerae_MAG_02__testmultiplegenomes.RAST.CDS.2964 or Ochrobactrum_A_rhizosphaerae_MAG_02__testmultiplegenomes.RAST.CDS.2966 or Ochrobactrum_A_rhizosphaerae_MAG_02__testmultiplegenomes.RAST.CDS.2963 | -
Mercury (Hg+2) ABC transporter | ATP [cytosol] + H2O [cytosol] + Hg2+ [cytosol] => ADP [cytosol] + H+ [cytosol] + Hg2+ [extracellular space] + phosphate [cytosol] | several | - | Ochrobactrum_A_rhizosphaerae_MAG_02__testmultiplegenomes.RAST.CDS.1641 or Ochrobactrum_A_rhizosphaerae_MAG_02__testmultiplegenomes.RAST.CDS.161 | -
L-histidine transport via ABC system | ATP [cytosol] + H2O [cytosol] + L-histidine [extracellular space] => ADP [cytosol] + H+ [cytosol] + L-histidine [cytosol] + phosphate [cytosol] | several | 3.6.3.21 | Ochrobactrum_A_rhizosphaerae_MAG_02__testmultiplegenomes.RAST.CDS.3355 or (Ochrobactrum_A_rhizosphaerae_MAG_02__testmultiplegenomes.RAST.CDS.2033 or Ochrobactrum_A_rhizosphaerae_MAG_02__testmultiplegenomes.RAST.CDS.3354) or Ochrobactrum_A_rhizosphaerae_MAG_02__testmultiplegenomes.RAST.CDS.3701 or Ochrobactrum_A_rhizosphaerae_MAG_02__testmultiplegenomes.RAST.CDS.3356 or Ochrobactrum_A_rhizosphaerae_MAG_02__testmultiplegenomes.RAST.CDS.3700 or Ochrobactrum_A_rhizosphaerae_MAG_02__testmultiplegenomes.RAST.CDS.3699 | -
L-isoleucine transport via ABC system | ATP [cytosol] + H2O [cytosol] + L-isoleucine [extracellular space] => ADP [cytosol] + H+ [cytosol] + L-isoleucine [cytosol] + phosphate [cytosol] | several | - | Ochrobactrum_A_rhizosphaerae_MAG_02__testmultiplegenomes.RAST.CDS.952 or (Ochrobactrum_A_rhizosphaerae_MAG_02__testmultiplegenomes.RAST.CDS.951 or Ochrobactrum_A_rhizosphaerae_MAG_02__testmultiplegenomes.RAST.CDS.2163) or Ochrobactrum_A_rhizosphaerae_MAG_02__testmultiplegenomes.RAST.CDS.694 or (Ochrobactrum_A_rhizosphaerae_MAG_02__testmultiplegenomes.RAST.CDS.953 or Ochrobactrum_A_rhizosphaerae_MAG_02__testmultiplegenomes.RAST.CDS.2166) or (Ochrobactrum_A_rhizosphaerae_MAG_02__testmultiplegenomes.RAST.CDS.950 or Ochrobactrum_A_rhizosphaerae_MAG_02__testmultiplegenomes.RAST.CDS.2165) | -
Potassium ABC transporter | ATP [cytosol] + H2O [cytosol] + potassium [extracellular space] => ADP [cytosol] + H+ [cytosol] + potassium [cytosol] + phosphate [cytosol] | several | 3.6.3.10, 3.6.3.12 | Ochrobactrum_A_rhizosphaerae_MAG_02__testmultiplegenomes.RAST.CDS.3162 or Ochrobactrum_A_rhizosphaerae_MAG_02__testmultiplegenomes.RAST.CDS.3163 or Ochrobactrum_A_rhizosphaerae_MAG_02__testmultiplegenomes.RAST.CDS.3160 | -
potassium transport via uniport reversible (facilitated diffusion) | potassium [extracellular space] <=> potassium [cytosol] | several | - | - | -
potassium irreversible transport  via proton symport | H+ [extracellular space] + potassium [extracellular space] => H+ [cytosol] + potassium [cytosol] | several | - | Ochrobactrum_A_rhizosphaerae_MAG_02__testmultiplegenomes.RAST.CDS.3014 or Ochrobactrum_A_rhizosphaerae_MAG_02__testmultiplegenomes.RAST.CDS.651 or Ochrobactrum_A_rhizosphaerae_MAG_02__testmultiplegenomes.RAST.CDS.3196 | -
L-leucine transport via ABC system | ATP [cytosol] + H2O [cytosol] + L-leucine [extracellular space] => ADP [cytosol] + H+ [cytosol] + L-leucine [cytosol] + phosphate [cytosol] | several | - | Ochrobactrum_A_rhizosphaerae_MAG_02__testmultiplegenomes.RAST.CDS.952 or (Ochrobactrum_A_rhizosphaerae_MAG_02__testmultiplegenomes.RAST.CDS.951 or Ochrobactrum_A_rhizosphaerae_MAG_02__testmultiplegenomes.RAST.CDS.2163) or Ochrobactrum_A_rhizosphaerae_MAG_02__testmultiplegenomes.RAST.CDS.694 or (Ochrobactrum_A_rhizosphaerae_MAG_02__testmultiplegenomes.RAST.CDS.954 or Ochrobactrum_A_rhizosphaerae_MAG_02__testmultiplegenomes.RAST.CDS.2195) or (Ochrobactrum_A_rhizosphaerae_MAG_02__testmultiplegenomes.RAST.CDS.953 or Ochrobactrum_A_rhizosphaerae_MAG_02__testmultiplegenomes.RAST.CDS.2166) or (Ochrobactrum_A_rhizosphaerae_MAG_02__testmultiplegenomes.RAST.CDS.950 or Ochrobactrum_A_rhizosphaerae_MAG_02__testmultiplegenomes.RAST.CDS.2165) | -
L-Lactate Reversible Transport via Proton Symport | H+ [extracellular space] + L-lactate [extracellular space] <=> H+ [cytosol] + L-lactate [cytosol] | several | - | Ochrobactrum_A_rhizosphaerae_MAG_02__testmultiplegenomes.RAST.CDS.1712 | -
maltohexaose transport via ABC system | ATP [cytosol] + H2O [cytosol] + Maltohexaose [extracellular space] => ADP [cytosol] + H+ [cytosol] + Maltohexaose [cytosol] + phosphate [cytosol] | several | - | Ochrobactrum_A_rhizosphaerae_MAG_02__testmultiplegenomes.RAST.CDS.1658 | -
Maltotriose transport via ABC system | ATP [cytosol] + H2O [cytosol] + maltotriose [extracellular space] => ADP [cytosol] + H+ [cytosol] + maltotriose [cytosol] + phosphate [cytosol] | several | 3.6.3 | Ochrobactrum_A_rhizosphaerae_MAG_02__testmultiplegenomes.RAST.CDS.1658 | -
maltose transport via ABC system | ATP [cytosol] + H2O [cytosol] + Maltose [extracellular space] => ADP [cytosol] + H+ [cytosol] + Maltose [cytosol] + phosphate [cytosol] | several | 3.6.3.19 | Ochrobactrum_A_rhizosphaerae_MAG_02__testmultiplegenomes.RAST.CDS.1655 or (Ochrobactrum_A_rhizosphaerae_MAG_02__testmultiplegenomes.RAST.CDS.912 or Ochrobactrum_A_rhizosphaerae_MAG_02__testmultiplegenomes.RAST.CDS.537 or Ochrobactrum_A_rhizosphaerae_MAG_02__testmultiplegenomes.RAST.CDS.3380 or Ochrobactrum_A_rhizosphaerae_MAG_02__testmultiplegenomes.RAST.CDS.2854 or Ochrobactrum_A_rhizosphaerae_MAG_02__testmultiplegenomes.RAST.CDS.3201 or Ochrobactrum_A_rhizosphaerae_MAG_02__testmultiplegenomes.RAST.CDS.3333 or Ochrobactrum_A_rhizosphaerae_MAG_02__testmultiplegenomes.RAST.CDS.1104 or Ochrobactrum_A_rhizosphaerae_MAG_02__testmultiplegenomes.RAST.CDS.1358 or Ochrobactrum_A_rhizosphaerae_MAG_02__testmultiplegenomes.RAST.CDS.512 or Ochrobactrum_A_rhizosphaerae_MAG_02__testmultiplegenomes.RAST.CDS.3517) or Ochrobactrum_A_rhizosphaerae_MAG_02__testmultiplegenomes.RAST.CDS.1656 or (Ochrobactrum_A_rhizosphaerae_MAG_02__testmultiplegenomes.RAST.CDS.3202 or Ochrobactrum_A_rhizosphaerae_MAG_02__testmultiplegenomes.RAST.CDS.2855 or Ochrobactrum_A_rhizosphaerae_MAG_02__testmultiplegenomes.RAST.CDS.3601 or Ochrobactrum_A_rhizosphaerae_MAG_02__testmultiplegenomes.RAST.CDS.1104 or Ochrobactrum_A_rhizosphaerae_MAG_02__testmultiplegenomes.RAST.CDS.537 or Ochrobactrum_A_rhizosphaerae_MAG_02__testmultiplegenomes.RAST.CDS.1359 or Ochrobactrum_A_rhizosphaerae_MAG_02__testmultiplegenomes.RAST.CDS.3518 or Ochrobactrum_A_rhizosphaerae_MAG_02__testmultiplegenomes.RAST.CDS.513 or Ochrobactrum_A_rhizosphaerae_MAG_02__testmultiplegenomes.RAST.CDS.3528 or Ochrobactrum_A_rhizosphaerae_MAG_02__testmultiplegenomes.RAST.CDS.3379) or Ochrobactrum_A_rhizosphaerae_MAG_02__testmultiplegenomes.RAST.CDS.1658 or (Ochrobactrum_A_rhizosphaerae_MAG_02__testmultiplegenomes.RAST.CDS.1657 or Ochrobactrum_A_rhizosphaerae_MAG_02__testmultiplegenomes.RAST.CDS.3529) | -
maltose transport via PEP:Pyr PTS | Maltose [extracellular space] + Phosphoenolpyruvate [cytosol] => Maltose 6-phosphate [cytosol] + Pyruvate [cytosol] | several | - | Ochrobactrum_A_rhizosphaerae_MAG_02__testmultiplegenomes.RAST.CDS.2017 | -
D-malate reversible transport via proton symport | H+ [extracellular space] + D-Malate [extracellular space] <=> H+ [cytosol] + D-Malate [cytosol] | several | - | Ochrobactrum_A_rhizosphaerae_MAG_02__testmultiplegenomes.RAST.CDS.2342 | -
D-mannose transport via PEP:Pyr PTS | D-Mannose [extracellular space] + Phosphoenolpyruvate [cytosol] => D-Mannose 6-phosphate [cytosol] + Pyruvate [cytosol] | several | - | Ochrobactrum_A_rhizosphaerae_MAG_02__testmultiplegenomes.RAST.CDS.2017 | -
D-methionine transport via ABC system | ATP [cytosol] + H2O [cytosol] + D-Methionine [extracellular space] => ADP [cytosol] + H+ [cytosol] + D-Methionine [cytosol] + phosphate [cytosol] | several | - | (Ochrobactrum_A_rhizosphaerae_MAG_02__testmultiplegenomes.RAST.CDS.2580 or Ochrobactrum_A_rhizosphaerae_MAG_02__testmultiplegenomes.RAST.CDS.554) and (Ochrobactrum_A_rhizosphaerae_MAG_02__testmultiplegenomes.RAST.CDS.2578 or Ochrobactrum_A_rhizosphaerae_MAG_02__testmultiplegenomes.RAST.CDS.1168 or Ochrobactrum_A_rhizosphaerae_MAG_02__testmultiplegenomes.RAST.CDS.552) | -
L-methionine S-oxide transport via ABC system | ATP [cytosol] + H2O [cytosol] + L-Methionine Sulfoxide [extracellular space] => ADP [cytosol] + H+ [cytosol] + L-Methionine Sulfoxide [cytosol] + phosphate [cytosol] | several | - | (Ochrobactrum_A_rhizosphaerae_MAG_02__testmultiplegenomes.RAST.CDS.2580 or Ochrobactrum_A_rhizosphaerae_MAG_02__testmultiplegenomes.RAST.CDS.554) and (Ochrobactrum_A_rhizosphaerae_MAG_02__testmultiplegenomes.RAST.CDS.2578 or Ochrobactrum_A_rhizosphaerae_MAG_02__testmultiplegenomes.RAST.CDS.1168 or Ochrobactrum_A_rhizosphaerae_MAG_02__testmultiplegenomes.RAST.CDS.552) | -